Cardiolipin Biosynthesis CL(18:2(9Z,12Z)/18:2(9Z,12Z)/22:5(4Z,7Z,10Z,13Z,16Z)/18:0) (SMP0071837, PW072853)

Organism: Mus musculus
Category: Metabolic
Propagated by homology from PW030301

Description
Cardiolipin (CL) is an important component of the inner mitochondrial membrane where it constitutes about 20% of the total lipid composition. It is essential for the optimal function of numerous enzymes that are involved in mitochondrial energy metabolism (Wikipedia). Cardiolipin biosynthesis occurs mainly in the mitochondria, but there also exists an alternative synthesis route for CDP-diacylglycerol that takes place in the endoplasmic reticulum. This second route may supplement this pathway. All membrane-localized enzymes are coloured dark green in the image. First, dihydroxyacetone phosphate (or glycerone phosphate) from glycolysis is used by the cytosolic enzyme glycerol-3-phosphate dehydrogenase [NAD(+)] to synthesize sn-glycerol 3-phosphate. Second, the mitochondrial outer membrane enzyme glycerol-3-phosphate acyltransferase esterifies an acyl-group to the sn-1 position of sn-glycerol 3-phosphate to form 1-acyl-sn-glycerol 3-phosphate (lysophosphatidic acid or LPA). Third, the enzyme 1-acyl-sn-glycerol-3-phosphate acyltransferase converts LPA into phosphatidic acid (PA or 1,2-diacyl-sn-glycerol 3-phosphate) by esterifying an acyl-group to the sn-2 position of the glycerol backbone. PA is then transferred to the inner mitochondrial membrane to continue cardiolipin synthesis. Fourth, magnesium-dependent phosphatidate cytidylyltransferase catalyzes the conversion of PA into CDP-diacylglycerol. Fifth, CDP-diacylglycerol--glycerol-3-phosphate 3-phosphatidyltransferase synthesizes phosphatidylglycerophosphate (PGP). Sixth, phosphatidylglycerophosphatase and protein-tyrosine phosphatase dephosphorylates PGP to form phosphatidylglycerol (PG). Last, cardiolipin synthase catalyzes the synthesis of cardiolipin by transferring a phosphatidyl group from a second CDP-diacylglycerol to PG. It requires a divalent metal cation cofactor.

Reactions
1. NADH + Dihydroxyacetone phosphate + Hydrogen Ion => NAD + Glycerol 3-phosphate; catalysed by Glycerol-3-phosphate dehydrogenase [NAD(+)], cytoplasmic (Gpd1)
2. Linoleoyl-CoA + Glycerol 3-phosphate => Coenzyme A + LPA(18:2(9Z,12Z)/0:0); catalysed by Glycerol-3-phosphate acyltransferase 1, mitochondrial (Gpam)
3. Linoleoyl-CoA + LPA(18:2(9Z,12Z)/0:0) => Coenzyme A + PA(18:2(9Z,12Z)/18:2(9Z,12Z)); catalysed by 1-acyl-sn-glycerol-3-phosphate acyltransferase epsilon (Agpat5)
4. Transport: PA(18:2(9Z,12Z)/18:2(9Z,12Z)) [Mitochondrial Outer Membrane] => PA(18:2(9Z,12Z)/18:2(9Z,12Z)) [Mitochondrial Inner Membrane]
5. Cytidine triphosphate + PA(18:2(9Z,12Z)/18:2(9Z,12Z)) => CDP-DG(18:2(9Z,12Z)/18:2(9Z,12Z)) + Pyrophosphate; catalysed by Phosphatidate cytidylyltransferase 2 (Cds2); EC 2.7.7.41
6. CDP-DG(18:2(9Z,12Z)/18:2(9Z,12Z)) + Glycerol 3-phosphate => Cytidine monophosphate + PGP(18:2(9Z,12Z)/18:2(9Z,12Z)); catalysed by CDP-diacylglycerol--glycerol-3-phosphate 3-phosphatidyltransferase, mitochondrial (Pgs1); EC 2.7.8.5
7. Water + PGP(18:2(9Z,12Z)/18:2(9Z,12Z)) => Phosphate + PG(18:2(9Z,12Z)/18:2(9Z,12Z)); catalysed by Phosphatidylglycerophosphatase and protein-tyrosine phosphatase 1 (Ptpmt1)
8. CDP-DG(22:5(4Z,7Z,10Z,13Z,16Z)/18:0) + PG(18:2(9Z,12Z)/18:2(9Z,12Z)) => Cytidine monophosphate + CL(18:2(9Z,12Z)/18:2(9Z,12Z)/22:5(4Z,7Z,10Z,13Z,16Z)/18:0); catalysed by Cardiolipin synthase (CMP-forming) (Crls1)

Linked pathways
Glycolysis via Dihydroxyacetone phosphate

Proteins
Glycerol-3-phosphate acyltransferase 1, mitochondrial (Gpam, Q61586); Phosphatidylglycerophosphatase and protein-tyrosine phosphatase 1 (Ptpmt1, Q66GT5); CDP-diacylglycerol--glycerol-3-phosphate 3-phosphatidyltransferase, mitochondrial (Pgs1, Q8BHF7); Phosphatidate cytidylyltransferase 2 (Cds2, Q99L43); 1-acyl-sn-glycerol-3-phosphate acyltransferase epsilon (Agpat5, Q9D1E8); Cardiolipin synthase (CMP-forming) (Crls1, Q80ZM8); Glycerol-3-phosphate dehydrogenase [NAD(+)], cytoplasmic (Gpd1, P13707)

Metabolites
CDP-DG(18:2(9Z,12Z)/18:2(9Z,12Z)); CDP-DG(22:5(4Z,7Z,10Z,13Z,16Z)/18:0); CL(18:2(9Z,12Z)/18:2(9Z,12Z)/22:5(4Z,7Z,10Z,13Z,16Z)/18:0); Coenzyme A; Cytidine monophosphate; Cytidine triphosphate; Dihydroxyacetone phosphate; Glycerol 3-phosphate; Hydrogen Ion; LPA(18:2(9Z,12Z)/0:0); Linoleoyl-CoA; NAD; NADH; PA(18:2(9Z,12Z)/18:2(9Z,12Z)); PG(18:2(9Z,12Z)/18:2(9Z,12Z)); PGP(18:2(9Z,12Z)/18:2(9Z,12Z)); Phosphate; Pyrophosphate; Water

References
PMID 22409430